gapseq_com (YunliEricHsieh/IMIC): bile acid 7beta-dehydroxylation
Organism: an organism or community that the file does not name
5 reactions and 1 gene.
The model file names no subsystems; reactions are grouped by the subsystem or pathway that their identifiers have in BiGG, VMH, KEGG or MetaCyc, so a group may be only a fragment of its pathway.

1. deoxycholoyl-CoA hydrolase (MNXR125932_c8)
   Deoxycholoyl-CoA-c0 + H2O-c0 -> 2 H+-c0 + CoA-c0 + Deoxycholate-c0  (c 8)
   Genes: HLX50_08245

2. 3-dehydro-bile acid Δ4,6-reductase (MNXR184115_c8)
   H+-c0 + NADH-c0 + 12alpha-Hydroxy-3-oxochola-4,6-dienoate-c0 -> 12-alpha-hydroxy-3 oxochol-4-enoate-c0 + NAD-c0  (c 8)

3. bile acid CoA-transferase (rxn90079_c8)
   H+-c0 + 3-oxo-delta4,6-cholyl-CoA, 4-c0 + Cholate-c0 -> Choloyl-CoA-c0 + 12alpha-Hydroxy-3-oxochola-4,6-dienoate-c0  (c 8)

4. bile acid CoA-transferase (rxn90080_c8)
   H+-c0 + 3-oxo-delta4,6-7-deoxy-chenodeoxycholoyl-CoA-c0 + Chenodiol-c0 -> Chenodeoxycholoyl-CoA-c0 + 3-oxochol-4,6-dienoate-c0  (c 8)

5. 3-dehydro-bile acid Δ4,6-reductase (rxn90081_c8)
   H+-c0 + NADH-c0 + 3-oxochol-4,6-dienoate-c0 -> NAD-c0 + 3-oxochol-4-en-24-oate-c0  (c 8)